Anthocyanin biosynthesis in Liquorilactobacillus aquaticus DSM 21051
Subsystem of Lactobacillus aquaticus DSM 21051 (Tjmoutinho/Lactobacillus), a genome-scale metabolic model of Liquorilactobacillus aquaticus DSM 21051. It holds 6 reactions and 1 gene.
The model file names no subsystems; reactions are grouped by the subsystem or pathway that their identifiers have in BiGG, VMH, KEGG or MetaCyc, so a group may be only a fragment of its pathway.

reaction | equation | compartment | EC | gene rule | PMID
hydroxycinnamoyl-CoA:anthocyanidin 3,5-diglucoside 5-O-glucoside-6'''-O-hydroxycinnamoyltransferase | 4-Coumaroyl-CoA + Pelargonin <-> CoA + Pelargonidin 3-O-beta-D-glucoside 5-O-(6-coumaroyl-beta-D-glucoside) | cytosol | 2.3.1.153 | 1423725_._3_._peg_._1023 | -
hydroxycinnamoyl-CoA:anthocyanidin 3,5-diglucoside 5-O-glucoside-6'''-O-hydroxycinnamoyltransferase | Caffeoyl-CoA + Cyanin <-> CoA + Cyanidin 3-glucoside 5-caffeoylglucoside | cytosol | 2.3.1.153 | 1423725_._3_._peg_._1023 | -
hydroxycinnamoyl-CoA:anthocyanidin 3,5-diglucoside 5-O-glucoside-6'''-O-hydroxycinnamoyltransferase | Caffeoyl-CoA + Delphin <-> CoA + Delphinidin 3-glucoside 5-caffoyl-glucoside | cytosol | 2.3.1.153 | 1423725_._3_._peg_._1023 | -
hydroxycinnamoyl-CoA:anthocyanidin 3,5-diglucoside 5-O-glucoside-6'''-O-hydroxycinnamoyltransferase | 4-Coumaroyl-CoA + Delphin <-> CoA + Delphinidin 3-O-beta-D-glucoside 5-O-(6-coumaroyl-beta-D-glucoside) | cytosol | 2.3.1.153 | 1423725_._3_._peg_._1023 | -
hydroxycinnamoyl-CoA:anthocyanidin 3,5-diglucoside 5-O-glucoside-6'''-O-hydroxycinnamoyltransferase | Caffeoyl-CoA + Pelargonin <-> CoA + Pelargonidin 3-glucoside 5-caffeoylglucoside | cytosol | 2.3.1.153 | 1423725_._3_._peg_._1023 | -
hydroxycinnamoyl-CoA:anthocyanidin 3,5-diglucoside 5-O-glucoside-6'''-O-hydroxycinnamoyltransferase | 4-Coumaroyl-CoA + Cyanin <-> CoA + Cyanidin 3-O-beta-D-glucoside 5-O-(6-coumaroyl-beta-D-glucoside) | cytosol | 2.3.1.153 | 1423725_._3_._peg_._1023 | -